Reactions with no subsystem in Mycobacterium abscessus 4S 0303
Subsystem of AGORA2 Mycobacterium abscessus 4S 0303, a genome-scale metabolic model of Mycobacterium abscessus 4S 0303, version 2.01. It holds 1 reaction.

1. bio1
   0.0079397 10-Formyltetrahydrofolate + 0.0079397 2-Demethylmenaquinone 8 + 0.0079397 5-Methyltetrahydrofolate + 0.0079397 acyl carrier protein + 0.0018061 Peptidoglycan polymer (n subunits) + 0.0079397 Adenosylcobalamin + 0.0018061 Anteisoheptadecanoyllipoteichoic acid (n=24), linked, unsubstituted + 0.0018061 Anteisoheptadecanoyllipoteichoic acid (n=24), linked, N-acetyl-D-glucosamine + 0.0018061 Anteisoheptadecanoyllipoteichoic acid (n=24), linked, D-alanine substituted + 0.0018061 Anteisoheptadecanoyllipoteichoic acid (n=24), linked, glucose substituted + 0.26756 L-alanine + 0.0079397 S-Adenosyl-L-methionine + 0.1934 L-arginine + 0.14833 L-asparagine + 0.14833 L-aspartate + 41.2914 ATP + 0.0079397 calcium(2+) + 0.0079397 Chloride + 0.0085871 cardiolipin (tetraoctadecanoyl, n-C18:0) + 0.0085871 cardiolipin (14-methyl-hexadecanoyl, anteiso-C17) + 0.0085871 cardiolipin (15-methyl-hexadecanoyl, iso-C17) + 0.0079397 CoA + 0.0079397 Co2+ + 0.026124 CTP + 0.0079397 Cu2+ + 0.056954 L-cysteine + 0.0096193 dATP + 0.01725 dCTP + 0.01725 dGTP + DNA replication + 0.0096193 dTTP + 0.0079397 FAD + 0.0079397 Fe2+ + 0.0079397 Fe3+ + 0.261 L-glutamine + 0.261 L-glutamate + 0.40933 Glycine + 0.0018061 glycerol teichoic acid (n=45), linked, unsubstituted + 0.0018061 glycerol teichoic acid (n=45), linked, D-ala substituted + 0.0018061 glycerol teichoic acid (n=45), linked, glucose substituted + 0.0079397 Reduced glutathione + 0.042403 GTP + 41.257 H+ + 0.081948 L-histidine + 0.0018061 Isoheptadecanoyllipoteichoic acid (n=24), linked, unsubstituted + 0.0018061 Isoheptadecanoyllipoteichoic acid (n=24), linked, N-acetyl-D-glucosamine + 0.0018061 Isoheptadecanoyllipoteichoic acid (n=24), linked, D-alanine substituted + 0.0018061 Isoheptadecanoyllipoteichoic acid (n=24), linked, glucose substituted + 0.27043 L-isoleucine + 0.0079397 potassium + 0.34746 L-leucine + 0.3237 L-lysine + 0.1135 L-methionine + 0.0079397 magnesium + 0.0079397 Mn2+ + 0.0079397 Menaquinone 8 + 0.0079397 NAD+ + 0.0079397 NADP+ + 0.0085871 phosphatidylethanolamine (dioctadecanoyl, n-C18:0) + 0.0085871 Phosphatidylethanolamine (14-methyl-hexadecanoyl, anteiso-C17) + 0.0085871 Phosphatidylethanolamine (15-methyl-hexadecanoyl, iso-C17) + 0.0085871 Phosphatidylglycerol (dioctadecanoyl, n-C18:0) + 0.0085871 Phosphatidylglycerol (14-methyl-hexadecanoyl, anteiso-C17) + 0.0085871 Phosphatidylglycerol (15-methyl-hexadecanoyl, iso-C17) + 0.17619 L-phenylalanine + 0.0079397 Protoheme + 0.16103 L-proline + Protein biosynthesis + 0.0079397 Putrescine + 0.0079397 Pyridoxal 5-phosphate + 0.0079397 Ubiquinone-8 + 0.0079397 Riboflavin + RNA transcription + 0.21675 L-serine + 0.0079397 Siroheme + 0.0079397 sulfate + 0.0079397 Spermidine + 0.0018061 Stearoyllipoteichoic acid (n=24), linked, unsubstituted + 0.0018061 Stearoyllipoteichoic acid (n=24), linked, N-acetyl-D-glucosamine + 0.0018061 Stearoyllipoteichoic acid (n=24), linked, D-alanine substituted + 0.0018061 Stearoyllipoteichoic acid (n=24), linked, glucose substituted + 0.0018061 minor teichoic acid (acetylgalactosamine glucose phosphate, n=30) + 0.0079397 5,6,7,8-Tetrahydrofolate + 0.0079397 Thiamine diphosphate + 0.18684 L-threonine + 0.054496 L-tryptophan + 0.11104 L-tyrosine + 0.0018061 Undecaprenyl diphosphate + 0.028225 UTP + 0.30772 L-valine + 0.0079397 Zinc → 0.0072242 Peptidoglycan polymer (n-1 subunits) + 41.257 ADP + 0.0079397 apoprotein + Produced biomass + 0.0079397 Cobinamide + 0.0079397 5,6-Dimethylbenzimidazole + 45.354 H2O + 41.2491 phosphate + 0.18488 Diphosphate  (cytoplasm)